One subsystem of model (SysBioChalmers/EnzymeConstrained_humanModels), a genome-scale metabolic model of Homo sapiens: 33 reactions and 43 genes.

- H2O + SAH -> adenosine + homocysteine in the cytosol. HMR_3877 (EC 3.3.1.1), encoded by AHCY or AHCYL2 or AHCYL1. PMID 8093102.
- homocysteine + serine -> H2O + L-cystathionine in the cytosol. HMR_3879 (EC 4.2.1.22), encoded by CBS. PMID 681363.
- H2O + L-cystathionine -> 2-oxobutyrate + cysteine + H+ + NH3 in the cytosol. HMR_3881 (EC 4.4.1.1), encoded by CTH. PMID 10212249, 629532.
- AKG + cysteine <-> glutamate + mercaptopyruvate in the cytosol. HMR_3912 (EC 2.6.1.1, 2.6.1.3), encoded by GOT1 or GOT2. PMID 7426616, 7719646.
- 3-sulfopyruvate + glutamate <-> AKG + L-cysteate in the cytosol. HMR_8066 (EC 2.6.1.1, 2.6.1.3), encoded by GOT1 or GOT2.
- H+ + mercaptopyruvate + sulfite -> H2S2O3 + pyruvate in the cytosol. HMR_3928 (EC 2.8.1.2), encoded by MPST or TST. PMID 1953758, 851908.
- cysteine + H2O <-> H+ + H2S + NH4+ + pyruvate in the cytosol. L-Cysteine L-Homocysteine-Lyase (Deaminating) (EC 4.4.1.1), encoded by CTH. PMID 10212249, 629532.
- H+ + H2S + serine -> cysteine + H2O in the cytosol. HMR_4323 (EC 4.2.1.22), encoded by CBS. PMID 681363.
- cystine + H+ + NADPH <-> 2 cysteine + NADP+ in the cytosol. HMR_3995 (EC 1.8.1.9), encoded by ATG9B or TXNRD2 or TXNRD3 or TXNRD1. PMID 18042542.
- cysteine + H2O -> 2 H+ + H2S + NH3 + pyruvate in the cytosol. HMR_4302 (EC 4.4.1.1, 4.4.1.8), encoded by CTH. PMID 10212249, 629532.
- mercaptopyruvate + sulfite -> pyruvate + thiosulfate in the cytosol. 3-Mercaptopyruvate:Cyanide Sulfurtransferase (EC 2.8.1.2), encoded by MPST or TST.
- hydrogen-cyanide + mercaptopyruvate -> H+ + pyruvate + thiocyanate in the cytosol. HMR_6518 (EC 2.8.1.2), encoded by MPST or TST.
- 3-mercaptolactate + NAD+ <-> H+ + mercaptopyruvate + NADH in the cytosol. HMR_6519 (EC 1.1.1.27), encoded by LDHB or UEVLD or LDHC or LDHAL6A or LDHAL6B.
- 5-methyl-THF + homocysteine -> H+ + methionine + THF in the cytosol. HMR_3917 (EC 2.1.1.13), encoded by MTR. PMID 7961628, 9013615.
- ATP + H2O + methionine -> Pi + PPi + SAM in the cytosol. HMR_3875 (EC 2.5.1.6), encoded by MAT2B or MAT1A or MAT2A. PMID 7213623.
- H2O + N-acetylmethionine <-> acetate + methionine in the cytosol. HMR_3919 (EC 3.5.1.14), encoded by ABHD14A-ACY1 or ACY1. PMID 9518469.
- H2O + methionine + O2 -> 4-methylthio-2-oxobutanoic acid + H+ + H2O2 + NH3 in the cytosol. HMR_5390 (EC 1.4.3.2), encoded by IL4I1.
- H2O + homocysteine-thiolactone <-> H+ + homocysteine in the cytosol. HMR_3920 (EC 3.1.1.2), encoded by PON1 or PON3 or PON2. PMID 12234471, 11226414.
- PAPS + thioredoxin -> oxidized thioredoxin + PAP + sulfite in the cytosol. HMR_5381, encoded by SULT1A3.
- methylthioribose-1p -> S-methyl-5-thio-D-ribulose-1-phosphate in the cytosol. HMR_5385 (EC 5.3.1.23), encoded by MRI1.
- S-methyl-5-thio-D-ribulose-1-phosphate -> 2,3-diketo-5-methylthiopentyl-1-phosphate + H2O in the cytosol. HMR_5386 (EC 4.2.1.109), encoded by APIP.
- 2,3-diketo-5-methylthiopentyl-1-phosphate + H2O -> 1,2-dihydroxy-5-(methylthio)pent-1-en-3-one + Pi in the cytosol. 5- (Methylthio)-2, 3-Dioxopentyl-Phosphate Phosphohydrolase (Isomerizing) (EC 3.1.3.77), encoded by ENOPH1.
- 1,2-dihydroxy-5-(methylthio)pent-1-en-3-one + O2 -> 3-(methylthio)propionic acid + CO + formate + 2 H+ in the cytosol. HMR_5388 (EC 1.13.11.53), encoded by ADI1.
- 1,2-dihydroxy-5-(methylthio)pent-1-en-3-one + O2 -> 4-methylthio-2-oxobutanoic acid + formate + 2 H+ in the cytosol. 1, 2-Dihydroxy-5- (Methylthio)Pent-1-En-3-One:Oxygen Oxidoreductase (Formate-Forming) (EC 1.13.11.54), encoded by ADI1.
- CoA + H+ + N-acetylmethionine <-> acetyl-CoA + methionine in the mitochondria. HMR_5418 (EC 2.3.1.1), encoded by NAGS. PMID 12594532, 12459178.
- CoA + H+ + N-acetyl-L-cysteine <-> acetyl-CoA + cysteine in the mitochondria. HMR_5419 (EC 2.3.1.1), encoded by NAGS. PMID 8898873, 7126172.
- hydrogen-cyanide + thiosulfate <-> H+ + sulfite + thiocyanate in the mitochondria. HMR_6520 (EC 2.8.1.1), encoded by MPST or TST. PMID 1953758, 9070219.
- H2O + O2 + sulfite -> H2O2 + sulfate in the mitochondria. HMR_4189 (EC 1.8.3.1), encoded by SUOX. PMID 12763039, 16475804, 17459792.
- dehydroalanine + H+ + NADPH + PAPS -> L-cysteate + NADP+ + PAP in the cytosol. HMR_8062, encoded by SULT1A3.
- (S)-3-sulfolactate + NAD+ <-> 3-sulfopyruvate + H+ + NADH in the cytosol. HMR_8068 (EC 1.1.1.37), encoded by MDH1 or MDH1B.
- (S)-3-sulfolactate + NAD+ <-> 3-sulfopyruvate + H+ + NADH in the mitochondria. HMR_8069 (EC 1.1.1.37), encoded by MDH2.
- 3-sulfopyruvate + glutamate <-> AKG + L-cysteate in the mitochondria. HMR_8067 (EC 2.6.1.1, 2.6.1.3), encoded by GOT2.
- DNA + SAM -> DNA-5-methylcytosine + H+ + SAH in the nucleus. HMR_8641 (EC 2.1.1.37), encoded by DNMT3B or TRDMT1 or DNMT3A or DNMT1 or DNMT3L.

Genes: MAT2B, MAT1A, MAT2A, AHCY, AHCYL2, AHCYL1, CBS, CTH, GOT1, GOT2, MTR, ABHD14A-ACY1, ACY1, PON1, PON3, PON2, MPST, TST, ATG9B, TXNRD2, TXNRD3, TXNRD1, SUOX, SULT1A3, MRI1, APIP, ENOPH1, ADI1, IL4I1, NAGS, LDHB, UEVLD, LDHC, LDHAL6A, LDHAL6B, MDH1, MDH1B, MDH2, DNMT3B, TRDMT1, DNMT3A, DNMT1, DNMT3L

Subsystem: Cysteine and methionine metabolism